MetaCyc:tetrahydrofolate biosynthesis II in an organism or community that the file does not name
Subsystem of Model Exported from COBRA Toolbox (emilpaulitz/PCM), a genome-scale metabolic model of an organism or community that the file does not name. It holds 5 reactions and 11 genes.

reaction | equation | compartment | EC | gene rule | PMID
7,8-dihydroneopterin 3'-triphosphate diphosphohydrolase | H2O, water + 7,8-Dihydroneopterin 3'-triphosphate => Diphosphate, Pyrophosphate + 3 H+, proton + Dihydroneopterin phosphate | chloroplast | 3.6.1.67 | Potri.008G114300 or Potri.008G114400 or Potri.010G131700 | -
chorismate:L-glutamine aminotransferase; 2.6.1.85 | Glutamine + H+, proton + Chorismate => Glutamate + 4-Amino-4-deoxychorismate | chloroplast | 2.6.1.85 | - | -
4-amino-4-deoxychorismate pyruvate-lyase; 4.1.3.38 | 4-Amino-4-deoxychorismate => Pyruvate + H+, proton + 4-Aminobenzoate; p-ABA | chloroplast | 4.1.3.38 | (At1g24807 and lcl_NC_044375.1_prot_XP_030503564.1_2391 and At3g55870 and At5g57890) or (lcl_NC_044376.1_prot_XP_030509395.1_2293 and lcl_NC_044375.1_prot_XP_030503564.1_2391 and At3g55870 and At5g57890) or (At1g25220 and lcl_NC_044375.1_prot_XP_030503564.1_2391 and At3g55870 and At5g57890) or (At1g24807 and lcl_NC_044375.1_prot_XP_030503564.1_2391 and At5g05730 and At5g57890) or (lcl_NC_044376.1_prot_XP_030509395.1_2293 and lcl_NC_044375.1_prot_XP_030503564.1_2391 and At5g05730 and At5g57890) or (At1g25220 and lcl_NC_044375.1_prot_XP_030503564.1_2391 and At5g05730 and At5g57890) | -
(7,8-dihydropterin-6-yl)methyl diphosphate:4-aminobenzoate 2-amino-4-hydroxy-7,8-dihydropteridine-6-methenyltransferase | 4-Aminobenzoate; p-ABA + 6-Hydroxymethyl-7,8-dihydropterin diphosphate => Diphosphate, Pyrophosphate + 3 H+, proton + Dihydropteroate | chloroplast | 2.5.1.15 | - | -
7,8-dihydroneopterin glycolaldehyde-lyase [6-(hydroxymethyl)-7,8-dihydropterin-forming] | 7,8-Dihydroneopterin => 6-(Hydroxymethyl)-7,8-dihydropterin + Glycolaldehyde | chloroplast | 4.1.2.25 | Potri.016G067200 | -

Genes: At1g24807, lcl_NC_044375.1_prot_XP_030503564.1_2391, At3g55870, At5g57890, lcl_NC_044376.1_prot_XP_030509395.1_2293, At1g25220, At5g05730, Potri.008G114300, Potri.008G114400, Potri.010G131700, Potri.016G067200